One subsystem of AGORA2 Enterococcus faecalis ATCC 6055, a genome-scale metabolic model of Enterococcus faecalis ATCC 6055, version 2.01: 7 reactions and 13 genes.

- 3,4-Dihydroxymandelaldehyde + H+ + NADH <=> 3,4-Dihydroxyphenylethyleneglycol + NAD+ in the cytosol. 3, 4-Dihydroxyphenylethyleneglycol:NAD+ Oxidoreductase (EC 1.1.1.1), encoded by WOU_RS08060 or WOU_RS11910 or WP_010706999.1 or WOU_RS12810 or WP_010707222.1.
- L-dopa + H+ => CO2 + Dopamine in the cytosol. 3-Hydroxy-L-Tyrosine Carboxy-Lyase (EC 4.1.1.28), encoded by 1169311.3.457.peg.
- NAD+ + Prephenate => 3-(4-hydroxyphenyl)pyruvate + CO2 + NADH in the cytosol. prephenate dehydrogenase (EC 1.3.1.12), encoded by 1169311.3.1350_15.peg.
- 2-Oxoglutarate + L-tyrosine <=> 3-(4-hydroxyphenyl)pyruvate + L-glutamate in the cytosol. Tyrosine Transaminase (EC 2.6.1.1, 2.6.1.5, 2.6.1.57, 2.6.1.9), encoded by 1169311.3.161_21.peg or 1169311.3.1927_21.peg or 1169311.3.725_21.peg.
- NADP+ + Prephenate => 3-(4-hydroxyphenyl)pyruvate + CO2 + NADPH in the cytosol. PrephenateNADP+ oxidoreductase(decarboxylating) (EC 1.3.1.13), encoded by WOU_RS11505 or WP_010828792.1.
- ATP + H+ + Protein tyrosine <=> Protein Tyrosine Phosphate + ADP in the cytosol. ATP:[protein]-L-tyrosine O-phosphotransferase (receptor-type), encoded by WP_010828823.1.
- H+ + L-tyrosine => CO2 + Tyramine in the cytosol. L-Tyrosine Carboxy-Lyase (EC 4.1.1.25, 4.1.1.28), encoded by 1169311.3.457.peg.

Subsystem: Tyrosine metabolism